One subsystem of 2020964.0 (lanl/friendlyNets), a genome-scale metabolic model of Bifidobacterium margollesii: 15 reactions and 9 genes.
The model file names no subsystems; reactions are grouped by the subsystem or pathway that their identifiers have in BiGG, VMH, KEGG or MetaCyc, so a group may be only a fragment of its pathway.

1. CoA:apo-[acyl-carrier-protein] pantetheinephosphotransferase, EC 2.7.8.-, 2.7.8.7
   apo-ACP + CoA <-> Adenosine 3-5-bisphosphate + ACP  (cytosol)
   Genes: WP_101614439.1

2. ATP:pantothenate 4'-phosphotransferase, EC 2.7.1.33
   PAN + ATP -> ADP + H+ + 4-phosphopantothenate  (cytosol)
   Genes: WP_101615924.1

3. (R)-4'-Phosphopantothenate:L-cysteine ligase, EC 6.3.2.5
   CTP + L-Cysteine + 4-phosphopantothenate -> (R)-4'-Phosphopantothenoyl-L-cysteine + PPi + CMP + 2 H+  (cytosol)
   Genes: WP_101615987.1

4. N-[(R)-4'-Phosphopantothenoyl]-L-cysteine carboxy-lyase, EC 4.1.1.36
   H+ + (R)-4'-Phosphopantothenoyl-L-cysteine -> CO2 + Phosphopantetheine  (cytosol)
   Genes: WP_101615987.1

5. ATP:pantetheine-4'-phosphate adenylyltransferase, EC 2.7.7.3
   Phosphopantetheine + ATP -> PPi + Dephospho-CoA  (cytosol)
   Genes: WP_101615712.1

6. ATP:dephospho-CoA 3'-phosphotransferase, EC 2.7.1.24
   Dephospho-CoA + ATP -> ADP + CoA + H+  (cytosol)
   Genes: WP_101616842.1

7. (R)-4'-Phosphopantothenate:L-cysteine ligase, EC 6.3.2.5, 6.3.2.51
   ATP + L-Cysteine + 4-phosphopantothenate -> PPi + AMP + 2 H+ + (R)-4'-Phosphopantothenoyl-L-cysteine  (cytosol)
   Genes: WP_101615987.1

8. ATP:pantothenate 4'-phosphotransferase, EC 2.7.1.33
   N-Pantothenoylcysteine + ATP -> ADP + H+ + (R)-4'-Phosphopantothenoyl-L-cysteine  (cytosol)
   Genes: WP_101615924.1

9. ATP:pantothenate 4'-phosphotransferase, EC 2.7.1.33, 2.7.1.34
   Pantetheine + ATP -> ADP + H+ + Phosphopantetheine  (cytosol)
   Genes: WP_101615924.1

10. 2,3-Dihydroxy-3-methylbutanoate:NADP+ oxidoreductase (isomerizing), EC 1.1.1.86
   ALCTT + NADPH + H+ <-> NADP + 2,3-Dihydroxy-isovalerate  (cytosol)
   Genes: WP_101615062.1 or WP_101615060.1

11. 2,3-Dihydroxy-3-methylbutanoate hydro-lyase, EC 4.2.1.9
   2,3-Dihydroxy-isovalerate -> 3-Methyl-2-oxobutanoate + H2O  (cytosol)
   Genes: WP_101618250.1

12. 5,10-Methylenetetrahydrofolate:3-methyl-2-oxobutanoate hydroxymethyltransferase, EC 2.1.2.11
   H2O + 3-Methyl-2-oxobutanoate + 5-10-Methylenetetrahydrofolate <-> 2-Dehydropantoate + Tetrahydrofolate  (cytosol)
   Genes: WP_101615920.1

13. (R)-Pantoate:NADP+ 2-oxidoreductase, EC 1.1.1.169
   NADPH + H+ + 2-Dehydropantoate -> NADP + Pantoate  (cytosol)

14. ATP:(R)-pantoate 4-phosphotransferase, EC 2.7.1.169
   ATP + Pantoate -> ADP + H+ + (2R)-2-hydroxy-3,3-dimethyl-4-(phosphonatooxy)butanoate  (cytosol)

15. (R)-4-phosphopantoate:beta-alanine ligase (AMP-forming), EC 6.3.2.36
   (2R)-2-hydroxy-3,3-dimethyl-4-(phosphonatooxy)butanoate + ATP + beta-Alanine -> PPi + AMP + 2 H+ + 4-phosphopantothenate  (cytosol)

Subsystem: Pantothenate and CoA biosynthesis